One subsystem of S7_minglc_871_04-11-2021 (andreas-wagner-uzh/community-assembly-2022), a genome-scale metabolic model of an organism or community that the file does not name: 3 reactions.
The model file names no subsystems; reactions are grouped by the subsystem or pathway that their identifiers have in BiGG, VMH, KEGG or MetaCyc, so a group may be only a fragment of its pathway.

- NAD + tartr-L ⇌ NADH + H+ + Oxaloglycolate in the cytosol. tartrate dehydrogenase, no gene assigned.
- Dihydroxyfumarate → CO2 + 2h3oppan in the cytosol. Dihydroxyfumarate carboxy-lyase, no gene assigned.
- NAD + 1,2-Ethanediol ⇌ NADH + H+ + gcald in the cytosol. Glycol:NAD+ oxidoreductase, no gene assigned.

Subsystem: Glyoxylate and dicarboxylate metabolism